AGORA2 Escherichia coli P0299438 5: CoA synthesis
Organism: Escherichia coli P0299438 5
12 reactions and 10 genes.

reaction | equation | compartment | EC | gene rule | PMID
MOHMT: 3-methyl-2-oxobutanoate hydroxymethyltransferase | 3-methyl-2-oxobutanoate + H2O + 5,10-Methylenetetrahydrofolate => 2-Dehydropantoate + 5,6,7,8-Tetrahydrofolate | cytosol | 2.1.2.11 | 1116040.3.132.peg | -
DPR: 2-dehydropantoate 2-reductase | 2-Dehydropantoate + H+ + NADPH => NADP+ + (R)-Pantoate | cytosol | 1.1.1.169 | 1116040.3.443.peg | -
PANTS: pantothenate synthase | beta-alanine + ATP + (R)-Pantoate => AMP + H+ + (R)-Pantothenate + Diphosphate | cytosol | 6.3.2.1 | 1116040.3.131.peg | -
PNTK: Pantothenate Kinase | ATP + (R)-Pantothenate => D-4-Phosphopantothenate + ADP + H+ | cytosol | 2.7.1.33 | 1116040.3.4454_7.peg | -
PPNCL3: Phosphopantothenate-Cysteine Ligase | D-4-Phosphopantothenate + ATP + L-cysteine => N-((R)-4-Phosphopantothenoyl)-L-cysteine + AMP + H+ + Diphosphate | cytosol | 6.3.2.-, 6.3.2.5 | ECP02994385_RS20515 | -
PPCDC: Phosphopantothenoylcysteine Decarboxylase | N-((R)-4-Phosphopantothenoyl)-L-cysteine + H+ => CO2 + Pantetheine 4-phosphate | cytosol | 4.1.1.36 | 1116040.3.4014.peg | -
PTPAT: Phosphopantetheine Adenylyltransferase (Ec 2.7.7.3) | ATP + H+ + Pantetheine 4-phosphate => Dephospho-CoA + Diphosphate | cytosol | - | 1116040.3.4009_15.peg | -
DPCOAK: Dephospho Coenzyme A Kinase | ATP + Dephospho-CoA => ADP + CoA + H+ | cytosol | 2.7.1.24 | 1116040.3.101_12.peg | -
r0578: ATP:Pantothenate 4-Phosphotransferase | ATP + pantetheine <=> ADP + H+ + Pantetheine 4-phosphate | cytosol | 2.7.1.33 | 1116040.3.4454_7.peg | -
r0671: (R)-4-Phosphopantothenate:L-Cysteine Ligase Ec:6.3.2.5 | D-4-Phosphopantothenate + CTP + L-cysteine => N-((R)-4-Phosphopantothenoyl)-L-cysteine + CMP + H+ + Diphosphate | cytosol | 6.3.2.5 | 1116040.3.4014.peg | -
ACPS1: acyl-carrier protein synthase | apoprotein + CoA => acyl carrier protein + H+ + adenosine 3,5-bismonophosphate(4-) | cytosol | 2.7.8.7 | ECP02994385_RS14245 | -
ACPpds: [acyl-carrier-protein] phosphodiesterase | acyl carrier protein + H2O => apoprotein + H+ + Pantetheine 4-phosphate | cytosol | 3.1.4.14 | ECP02994385_RS02185 | -

Genes: ECP02994385_RS14245, ECP02994385_RS02185, 1116040.3.101_12.peg, 1116040.3.443.peg, 1116040.3.132.peg, 1116040.3.131.peg, 1116040.3.4454_7.peg, 1116040.3.4014.peg, ECP02994385_RS20515, 1116040.3.4009_15.peg